Pyruvate metabolism I: anaplerotic reactions, PEP in Acinetobacter baumannii ATCC 17978
Subsystem of Acinetobacter baumannii ATCC 17978 SEED model (ModelSEED/ProjectNotebooks), a genome-scale metabolic model of Acinetobacter baumannii ATCC 17978. It holds 5 reactions and 5 genes.

reaction | equation | compartment | EC | gene rule | PMID
rxn00160: (R)-Malate:NAD+ oxidoreductase (decarboxylating) | NAD + D-Malate => NADH + CO2 + Pyruvate | cytosol | 1.1.1.83 | peg.872 | -
rxn00147: ATP:pyruvate,water phosphotransferase | H2O + ATP + Pyruvate => Phosphate + AMP + Phosphoenolpyruvate + H+ | cytosol | 2.7.9.2 | peg.2275 | -
rxn00159: (S)-Malate:NADP+ oxidoreductase(oxaloacetate-decarboxylating) | NAD + L-Malate => NADH + CO2 + Pyruvate | cytosol | 1.1.1.38 | peg.162 | -
rxn00161: (S)-Malate:NADP+ oxidoreductase(oxaloacetate-decarboxylating) | NADP + L-Malate => NADPH + CO2 + Pyruvate | cytosol | 1.1.1.38 | peg.2447 | -
rxn00305: GTP:oxaloacetate carboxy-lyase (transphosphorylating) | Oxaloacetate + GTP + H+ => CO2 + GDP + Phosphoenolpyruvate | cytosol | 4.1.1.32 | peg.2774 | -

Genes: peg.872, peg.162, peg.2447, peg.2774, peg.2275